One subsystem of Lactobacillus paracasei subsp. paracasei Lpp126 (Tjmoutinho/Lactobacillus), a genome-scale metabolic model of Lacticaseibacillus paracasei subsp. paracasei Lpp126: 15 reactions and 19 genes.
The model file names no subsystems; reactions are grouped by the subsystem or pathway that their identifiers have in BiGG, VMH, KEGG or MetaCyc, so a group may be only a fragment of its pathway.

1. L-serine ammonia-lyase, EC 4.2.1.13, 4.3.1.17, 4.3.1.19
   L-Serine -> NH3 + Pyruvate  (cytosol)
   Genes: 1256206_._3_._peg_._2114 and 1256206_._3_._peg_._2204

2. ATP:L-aspartate 4-phosphotransferase, EC 2.7.2.4
   ATP + L-Aspartate <-> ADP + 4-Phospho-L-aspartate  (cytosol)
   Genes: 1256206_._3_._peg_._114 or 1256206_._3_._peg_._988 or 1256206_._3_._peg_._989

3. L-Aspartate-4-semialdehyde:NADP+ oxidoreductase (phosphorylating), EC 1.2.1.11
   NADPH + H+ + 4-Phospho-L-aspartate -> NADP + Phosphate + L-Aspartate4-semialdehyde  (cytosol)
   Genes: 1256206_._3_._peg_._1084 or 1256206_._3_._peg_._1084

4. L-Homoserine:NAD+ oxidoreductase, EC 1.1.1.3
   NAD + L-Homoserine <-> NADH + H+ + L-Aspartate4-semialdehyde  (cytosol)
   Genes: 1256206_._3_._peg_._115 or 1256206_._3_._peg_._115

5. L-Homoserine:NADP+ oxidoreductase, EC 1.1.1.3
   NADP + L-Homoserine <-> NADPH + H+ + L-Aspartate4-semialdehyde  (cytosol)
   Genes: 1256206_._3_._peg_._115 or 1256206_._3_._peg_._115

6. ATP:(R)-glycerate 3-phosphotransferase, EC 2.7.1.31
   ATP + Glycerate <-> ADP + H+ + 3-Phosphoglycerate  (cytosol)
   Genes: 1256206_._3_._peg_._523 or 1256206_._3_._peg_._2012

7. 3-Phospho-D-glycerate:NAD+ 2-oxidoreductase, EC 1.1.1.95
   NAD + 3-Phosphoglycerate <-> NADH + H+ + 3-Phosphonooxypyruvate  (cytosol)
   Genes: 1256206_._3_._peg_._1082

8. L-threonine ammonia-lyase (2-oxobutanoate-forming), EC 4.3.1.19
   L-Threonine -> NH3 + 2-Oxobutyrate  (cytosol)
   Genes: 1256206_._3_._peg_._1475

9. ATP:L-homoserine O-phosphotransferase, EC 2.7.1.39
   ATP + L-Homoserine <-> ADP + H+ + O-Phospho-L-homoserine  (cytosol)
   Genes: 1256206_._3_._peg_._2789

10. L-Arginine:glycine amidinotransferase, EC 2.1.4.1
   Glycine + L-Arginine <-> Ornithine + Glycocyamine  (cytosol)
   Genes: 1256206_._3_._peg_._1872 or 1256206_._3_._peg_._699

11. rxn12191, EC 1.1.1.-, 1.1.1.1
   NADP + Choline <-> NADPH + H+ + Betaine aldehyde  (cytosol)
   Genes: 1256206_._3_._peg_._234

12. choline dehydrogenase, EC 1.1.1.1
   NAD + Choline <-> NADH + H+ + Betaine aldehyde  (cytosol)
   Genes: 1256206_._3_._peg_._234

13. S-aminomethyldihydrolipoylprotein:(6S)-tetrahydrofolate aminomethyltransferase (ammonia-forming), EC 2.1.2.10
   Tetrahydrofolate + S-Aminomethyldihydrolipoylprotein -> NH3 + 5-10-Methylenetetrahydrofolate + Dihydrolipolprotein  (cytosol)
   Genes: 1256206_._3_._peg_._1543 or 1256206_._3_._peg_._2721

14. dihydrolipoylprotein:NAD+ oxidoreductase, EC 1.8.1.4
   NAD + Dihydrolipolprotein <-> NADH + H+ + Lipoylprotein  (cytosol)
   Genes: 1256206_._3_._peg_._1543 or 1256206_._3_._peg_._1543

15. L-serine hydro-lyase [adding 1-C-(indol-3-yl)glycerol 3-phosphate; L-tryptophan and glyceraldehyde-3-phosphate-forming], EC 4.2.1.20
   L-Serine + Indoleglycerol phosphate -> H2O + L-Tryptophan + Glyceraldehyde3-phosphate  (cytosol)
   Genes: 1256206_._3_._peg_._2708 and 1256206_._3_._peg_._2709

Subsystem: Glycine, serine and threonine metabolism